Rectum.out.p_ctg.gfa.seq.fa.len.circular.fa.137 (ParkinsonLab/ChickenGIT_modeling): L-isoleucine biosynthesis V
Organism: an organism or community that the file does not name
3 reactions.

reaction | equation | compartment | EC | gene rule | PMID
Acetate:CoA ligase (AMP-forming) | ATP + CoA + Acetate → H+ + AMP + PPi + Acetyl-CoA | cytosol | 6.2.1.1 | - | -
ATP:acetate adenylyltransferase | ATP + Acetate → PPi + Acetyl adenylate | cytosol | 6.2.1.1 | - | -
acetyl adenylate:CoA acetyltransferase | CoA + Acetyl adenylate → H+ + AMP + Acetyl-CoA | cytosol | 6.2.1.1 | - | -